GCA_051201525.1 (dienerlab/2026_strain_course): NADH to fumarate electron transfer
Organism: an organism or community that the file does not name
7 reactions.

- Fumarate + Menaquinol 8 => Succinate + Menaquinone 8 in the cytosol. fumarate reductase (EC 1.3.5.1), no gene assigned.
- Succinate + Ubiquinone-8 => Fumarate + Ubiquinol-8 in the cytosol. fumarate reductase complex (i.e. FRD, involved in anaerobic respiration, repressed in aerobic respiration) (EC 1.3.5.1), no gene assigned.
- Fumarate + 2-Demethylmenaquinol 8 => Succinate + 2-Demethylmenaquinone 8 in the cytosol. fumarate reductase (EC 1.3.5.1), no gene assigned.
- Succinate + Ubiquinone-6 => Fumarate + Ubiquinol-6 in the cytosol. Succinic dehydrogenase (EC 1.3.5.1), no gene assigned.
- Fumarate + Menaquinol6 => Succinate + Menaquinone6 in the cytosol. fumarate reductase (EC 1.3.5.1), no gene assigned.
- Fumarate [cytosol] + mql7 [extracellular space] <=> Succinate [cytosol] + Menaquinone 7 [extracellular space]. succinate dehydrogenase (menaquinol 7:0 proton) (EC 1.3.5.1), no gene assigned.
- Fumarate [cytosol] + methymenaquinol 7 [extracellular space] => Succinate [cytosol] + methylmenaquinone 7 [extracellular space]. succinate dehydrogenase (methylmenaquinol 7: 0proton) (EC 1.3.5.1), no gene assigned.